One subsystem of Path2Models BMID000000142487, a genome-scale metabolic model of Escherichia coli (strain ATCC 55124 / KO11): 1 reaction and 4 genes.
The model assigns no subsystems; reactions are grouped by the KEGG pathway of their KEGG reaction, so a group may be only a fragment of its pathway. Arrows are two-way because the pipeline did not curate directions.

1. Acetyl-CoA:carbon-dioxide ligase (ADP-forming), EC 6.4.1.2
   H(+) + malonyl-CoA(5-) + ADP + phosphate <-> acetyl-CoA(4-) + ATP + bicarbonate  (intracellular)
   Genes: KO11_00895 or KO11_06420 or KO11_06425 or KO11_11115
   KEGG R00742

Genes: KO11_00895, KO11_06420, KO11_06425, KO11_11115

Subsystem: Aflatoxin biosynthesis